2016_01_18_meoh_models (marichards/methanococcus), a genome-scale metabolic model of an organism or community that the file does not name: subsystems with one or two reactions

1. 4-Carboxymuconolactone carboxy-lyase, EC 4.1.1.44
   H+ + 4-Carboxymuconolactone -> 3-oxoadipate-enol-lactone + CO2  (cytosol)
   Genes: mmp0807 or mmp0486
Subsystem: Protocatechuate branch of beta-ketoadipate pathway

1. (S)-malate:NAD+ oxidoreductase, EC 1.1.1.37
   H+ + Oxaloacetate + NADH -> L-Malate + NAD  (cytosol)
   Genes: mmp0645
Subsystem: Glyoxylate Bypass

1. L-Lysine 2,3-aminomutase, EC 5.4.3.2
   L-Lysine <-> L-beta-Lysine  (cytosol)
   Genes: mmp0861
Subsystem: Lysine Degradation

1. 3-Phospho-D-glycerate:NAD+ 2-oxidoreductase, EC 1.1.1.95
   NAD + 3-Phosphoglycerate <-> H+ + NADH + 3-Phosphonooxypyruvate  (cytosol)
   Genes: mmp1588 or mmp0870
Subsystem: Serine Biosynthesis

1. S-Adenosyl-L-methionine carboxy-lyase, EC 4.1.1.50
   H+ + S-Adenosyl-L-methionine -> CO2 + S-Adenosylmethioninamine  (cytosol)
   Genes: mmp1583
2. S-Adenosylmethioninamine:putrescine 3-aminopropyltransferase, EC 2.5.1.16
   Putrescine + S-Adenosylmethioninamine -> H+ + 5-Methylthioadenosine + Spermidine  (cytosol)
   Genes: mmp1584
Subsystem: Polyamine Metabolism

1. ATP:selenide, water phosphotransferase, EC 2.7.9.3
   H2O + ATP + Selenide <-> 2 H+ + Phosphate + AMP + Selenophosphate  (cytosol)
   Genes: mmp0904
Subsystem: Selenocysteine Metabolism

1. Cytosine aminohydrolase, EC 3.5.4.1
   H+ + H2O + Cytosine -> NH3 + Uracil  (cytosol)
   Genes: mmp0869
Subsystem: Creatine and Creatinine Degradation

1. Protein biosynthesis
   -> Protein biosynthesis  (cytosol)
   Genes: mmp1060 and mmp0326 and mmp0946 and mmp0575 and mmp0397 and mmp1592 and mmp1255 and mmp1011 and mmp1026 and mmp1474 and mmp0697 and mmp1510 and mmp0263 and mmp1614 and mmp0584 and mmp1496 and mmp0414 and mmp1616
Subsystem: Ribosome LSU (Bacteria)

1. O-Phospho-L-homoserine phospho-lyase (adding water), EC 4.2.3.1, 4.2.99.2
   H2O + O-Phospho-L-homoserine -> H+ + L-Threonine + Phosphate  (cytosol)
   Genes: mmp0135
2. O-Phospho-4-hydroxy-L-threonine phospho-lyase (adding water), EC 4.2.3.1
   H2O + 4-(Phosphonooxy)-threonine -> H+ + Phosphate + 4-Hydroxy-L-threonine  (cytosol)
   Genes: mmp0135
Subsystem: Threonine and Homoserine Biosynthesis

1. 2-Acetolactate carboxy-lyase, EC 4.1.1.5
   H+ + ALCTT -> CO2 + ACTN  (cytosol)
   Genes: mmp0613
Subsystem: Acetoin, Butanediol Metabolism

1. L-Glutamine:D-fructose-6-phosphate aminotransferase (hexose, EC 2.6.1.16
   D-fructose-6-phosphate + L-Glutamine <-> L-Glutamate + D-Glucosamine phosphate  (cytosol)
   Genes: mmp1680
Subsystem: Formaldehyde Assimilation: Ribulose Monophosphate Pathway

1. DNA replication
   -> DNA replication  (cytosol)
   Genes: (mmp0402 or mmp1397) and mmp1516 and mmp0594 and mmp0956 and mmp1286 and mmp0970
Subsystem: DNA-Replication

1. L-Alanine racemase, EC 5.1.1.1
   L-Alanine <-> D-Alanine  (cytosol)
   Genes: mmp1512
Subsystem: Alanine Biosynthesis

1. Sedoheptulose-7-phosphate:D-glyceraldehyde-3-phosphate, EC 2.2.1.2
   Sedoheptulose7-phosphate + Glyceraldehyde3-phosphate <-> D-fructose-6-phosphate + D-Erythrose4-phosphate  (cytosol)
   Genes: mmp1308
Subsystem: Folate Biosynthesis; Pentose Phosphate Pathway

1. UDP-N-acetyl-D-glucosamine 4-epimerase, EC 5.1.3.7
   UDP-N-acetylglucosamine <-> UDP-N-acetyl-D-galactosamine  (cytosol)
   Genes: mmp1090
2. UDPglucose 4-epimerase, EC 5.1.3.2
   UDP-glucose <-> UDP-galactose  (cytosol)
   Genes: mmp1090
Subsystem: N-Linked Glycosylation in Bacteria

1. 2-Acetolactate methylmutase, EC 5.4.99.3, 1.1.1.86
   ALCTT <-> 2-Oxo-3-hydroxyisovalerate  (cytosol)
   Genes: mmp0654
Subsystem: Valine, Leucine, and Isoleucine Biosynthesis

1. L-Aspartate:2-oxoglutarate aminotransferase, EC 2.6.1.57, 2.6.1.78
   Oxaloacetate + Pretyrosine <-> L-Aspartate + Prephenate  (cytosol)
   Genes: mmp1072 or mmp1527
2. Prephenate hydro-lyase (decarboxylating), EC 4.2.1.51, 4.2.1.91
   H+ + Prephenate -> CO2 + H2O + Phenylpyruvate  (cytosol)
   Genes: mmp1528
Subsystem: Phenylalanine and Tyrosine Branches from Chorismate

1. rxn05144
   L-Glutamine + Glyceraldehyde3-phosphate + D-Ribulose5-phosphate -> 2 H+ + 3 H2O + Phosphate + L-Glutamate + Pyridoxal phosphate  (cytosol)
   Genes: mmp0103 or mmp1656
Subsystem: Pyridoxin(Vitamin B6) Biosynthesis

1. Acetoacetate:CoA ligase (AMP-forming), EC 6.2.1.16
   H+ + CoA + ATP + Acetoacetate -> PPi + AMP + Acetoacetyl-CoA  (cytosol)
   Genes: mmp0566
2. Acetyl-CoA:acetyl-CoA C-acetyltransferase, EC 2.3.1.16, 2.3.1.9
   2 Acetyl-CoA -> CoA + Acetoacetyl-CoA  (cytosol)
   Genes: mmp1212
Subsystem: Branched Chain Amino Acid Degradation Regulons

1. Uracil hydro-lyase (adding D-ribose 5-phosphate), EC 4.2.1.70
   ribose-5-phosphate + Uracil -> H2O + Pseudouridine 5'-phosphate  (cytosol)
   Genes: mmp0268
Subsystem: tRNA Modification (Bacteria); rRNA Modification (Bacteria)

1. hydrogen peroxide reductase (thioredoxin), EC 1.11.1.-
   trdrd + H2O2 -> trdox + 2 H2O  (cytosol)
   Genes: mmp1635 or mmp0958
Subsystem: Glycine Reductase, Sarcosine Reductase, and Betaine Reductase

1. (S)-2-Aceto-2-hydroxybutanoate pyruvate-lyase (carboxylating), EC 2.2.1.6
   2-Hydroxyethyl-ThPP + 2-Oxobutyrate <-> 2-Aceto-2-hydroxybutanoate + TPP  (cytosol)
   Genes: mmp0651 and mmp0650
Subsystem: Branched Chain Amino Acid Biosynthesis; Acetoin, Butanediol Metabolism

1. RNA transcription
   -> RNA transcription  (cytosol)
   Genes: mmp1526 and mmp0323
Subsystem: tRNA Modification (Bacteria)

1. reduced ferredoxin:dinitrogen oxidoreductase (ATP-hydrolysing), EC 1.18.6.1
   16 H2O + 16 ATP + 4 Reducedferredoxin + N2 -> 6 H+ + 16 Phosphate + 16 ADP + 2 NH3 + 4 Oxidizedferredoxin + H2  (cytosol)
   Genes: mmp0853 and mmp0856 and mmp0857 and mmp0858 and mmp0859 and mmp0860
Subsystem: Nitrogen Fixation

1. pyruvate:thiamin diphosphate acetaldehydetransferase, EC 1.2.4.1, 2.2.1.6, 4.1.1.1
   H+ + Pyruvate + TPP -> CO2 + 2-Hydroxyethyl-ThPP  (cytosol)
   Genes: mmp0651 and mmp0650
Subsystem: Methionine Degradation

1. Acetate:CoA ligase (AMP-forming), EC 6.2.1.1
   H+ + CoA + Acetate + ATP -> Acetyl-CoA + PPi + AMP  (cytosol)
   Genes: mmp0148
2. Acetate:CoA ligase (ADP-forming), EC 6.2.1.13
   CoA + Acetate + ATP -> Acetyl-CoA + Phosphate + ADP  (cytosol)
   Genes: mmp0253
Subsystem: Pyruvate Metabolism II: Acetyl-CoA, Acetogenesis from Pyruvate

1. L-Alanine:NAD+ oxidoreductase (deaminating), EC 1.4.1.1
   H2O + L-Alanine + NAD <-> H+ + NADH + NH3 + Pyruvate  (cytosol)
   Genes: mmp1513
Subsystem: Pyruvate Alanine Serine Interconversions

1. 6-Carboxyhexanoyl-CoA:L-alanine C-carboxyhexanoyltransferase, EC 2.3.1.47
   H+ + L-Alanine + Pimeloyl-CoA -> CO2 + CoA + 8-Amino-7-oxononanoate  (cytosol)
   Genes: mmp1574
Subsystem: Sphingolipid Biosynthesis; Biotin Biosynthesis

1. ATP:D-ribose-5-phosphate pyrophosphotransferase, EC 2.7.6.1
   ATP + ribose-5-phosphate <-> AMP + PRPP  (cytosol)
   Genes: mmp0410
Subsystem: Pentose Phosphate Pathway; De Novo Purine Biosynthesis

1. Pyruvate Oxidoreductase, EC 1.2.7.1
   H+ + CO2 + Acetyl-CoA + Reducedferredoxin <-> CoA + Oxidizedferredoxin + Pyruvate  (cytosol)
   Genes: mmp1504 and mmp1502 and mmp1505 and mmp1507 and mmp1503 and mmp1506
Subsystem: Pyruvate:Ferredoxin Oxidoreductase

1. UDPglucose:NAD+ oxidoreductase, EC 1.1.1.22
   H2O + 2 NAD + UDP-glucose <-> 3 H+ + 2 NADH + UDPglucuronate  (cytosol)
   Genes: mmp0706
Subsystem: Sucrose Metabolism; Teichuronic Acid Biosynthesis

1. L-Glutamate:tRNA(Glu) ligase (AMP-forming), EC 6.1.1.17, 6.1.1.24
   H+ + ATP + L-Glutamate + tRNA-Glu -> PPi + AMP + L-Glutamyl-tRNA-Glu  (cytosol)
   Genes: mmp1011
Subsystem: tRNA Aminoacylation; Heme and Siroheme Biosynthesis

1. AMP:pyrophosphate phosphoribosyltransferase, EC 2.4.2.7, 2.4.2.8
   Adenine + PRPP -> PPi + AMP  (cytosol)
   Genes: mmp0660
Subsystem: cAMP Signaling in Bacteria; Purine Conversions

1. chorismate:L-glutamine aminotransferase, EC 2.6.1.85
   L-Glutamine + Chorismate <-> L-Glutamate + ADC  (cytosol)
   Genes: mmp1005
Subsystem: Folate Biosynthesis; Tryptophan Synthesis

1. L-Fuculose-1-phosphate lactaldehyde-lyase, EC 4.1.2.17
   L-Fuculose1-phosphate <-> Glycerone-phosphate + L-Lactaldehyde  (cytosol)
   Genes: mmp1187
Subsystem: L-Fucose Utilization

1. Palmitate:CoA ligase (AMP-forming), EC 6.2.1.3
   H+ + CoA + ATP + Palmitate -> PPi + AMP + Palmitoyl-CoA  (cytosol)
   Genes: mmp0566
Subsystem: HMG CoA Synthesis

1. IMP:L-aspartate ligase (GDP-forming), EC 6.3.4.4
   L-Aspartate + GTP + IMP -> 2 H+ + Phosphate + Adenylosuccinate + GDP  (cytosol)
   Genes: mmp1432
Subsystem: Histidine Biosynthesis; Purine Conversions

1. ATP pyrophosphate-lyase (cyclizing), EC 4.6.1.1
   ATP -> PPi + cAMP  (cytosol)
   Genes: mmp1064 or mmp1120
Subsystem: cAMP Signaling in Bacteria

1. S-Adenosyl-L-homocysteine hydrolase, EC 3.3.1.1
   H2O + S-Adenosyl-homocysteine <-> Homocysteine + Adenosine  (cytosol)
   Genes: mmp0920
Subsystem: Methionine Biosynthesis/Degradation

1. ATP:L-aspartate 4-phosphotransferase, EC 2.7.2.4
   H+ + ATP + L-Aspartate <-> ADP + 4-Phospho-L-aspartate  (cytosol)
   Genes: mmp1017
Subsystem: Lysine Biosynthesis DAP Pathway; Threonine and Homoserine Biosynthesis

1. 2-Acetolactate pyruvate-lyase (carboxylating), EC 2.2.1.6
   ALCTT + TPP <-> Pyruvate + 2-Hydroxyethyl-ThPP  (cytosol)
   Genes: mmp0651 and mmp0650
Subsystem: Branched Chain Amino Acid Synthesis; Acetoin, Butanediol Metabolism

1. Undecaprenyl-diphospho-N-acetylmuramoyl-(N-acetylglucosamine)-, EC 6.3.1.2
   ATP + NH3 + Undecaprenyl-diphospho-N-acetylmuramoyl-(N-acetylglucosamine)-L-alanyl-D-glutamyl-L-lysyl-D-alanyl-D-alanine -> H+ + Phosphate + ADP + Undecaprenyl-diphospho-N-acetylmuramoyl-(N-acetylglucosamine)-L-alanyl-D-glutaminyl-L-lysyl-D-alanyl-D-alanine  (cytosol)
   Genes: mmp1206
Subsystem: Peptidoglycan Biosynthesis; Amino Acid Biosynthesis

1. 2-Phospho-D-glycerate 2,3-phosphomutase, EC 5.4.2.1, 5.4.2.4
   2-Phospho-D-glycerate <-> 3-Phosphoglycerate  (cytosol)
   Genes: mmp0598 or mmp1439 or mmp0112
Subsystem: Glycolysis and Gluconeogenesis; Theronine and Homoserine Biosynthesis

1. cpd00155 phosphorylase, EC 2.4.1.1
   H+ + Phosphate + Glycogen <-> Glucose-1-phosphate + glycogen(n-1)  (cytosol)
   Genes: mmp1220
Subsystem: Glycogen Metabolism

1. TRDR, EC 1.6.4.5, 1.8.1.9
   H+ + trdox + NADPH <-> trdrd + NADP  (cytosol)
   Genes: mmp0959
Subsystem: Thioredoxin-disulfide Reductase; Pyrimidine Conversions

1. UTP:alpha-D-glucose-1-phosphate uridylyltransferase, EC 2.7.7.9
   UTP + Glucose-1-phosphate <-> PPi + UDP-glucose  (cytosol)
   Genes: mmp1091
Subsystem: Sucrose Metabolism

1. L-methionine:oxidized-thioredoxin S-oxidoreductase, EC 1.8.4.13, 1.8.4.14
   trdox + L-Methionine + H2O <-> trdrd + L-Methionine S-oxide  (cytosol)
   Genes: mmp0848
Subsystem: Peptide Methionine Sufoxide Reductase

1. L-Aspartate-4-semialdehyde:NADP+ oxidoreductase (phosphorylating), EC 1.2.1.11
   NADPH + 4-Phospho-L-aspartate -> NADP + Phosphate + L-Aspartate4-semialdehyde  (cytosol)
   Genes: mmp1391
Subsystem: Lysine Biosynthesis; Threonine and Homoserine Biosynthesis

1. dihydrolipoylprotein:NAD+ oxidoreductase, EC 1.8.1.4
   NAD + Dihydrolipolprotein <-> H+ + NADH + Lipoylprotein  (cytosol)
   Genes: mmp1332
Subsystem: Glycine and Serine Utilization

1. Farnesyl diphosphate:Isopentenyl diphosphate farnesyl transferase, EC 2.5.1.-
   Isopentenyldiphosphate + Farnesyldiphosphate -> PPi + trans,trans,cis-Geranylgeranyl diphosphate  (cytosol)
   Genes: mmp1345
Subsystem: Isoprenoid Biosynthesis

1. D-Mannose 6-phosphate 1,6-phosphomutase, EC 5.4.2.8
   D-mannose-6-phosphate <-> D-Mannose1-phosphate  (cytosol)
   Genes: mmp1372 or mmp1077
Subsystem: Mannose Metabolism

1. Succinate:(acceptor) oxidoreductase, EC 1.3.99.1
   Fumarate + FADH2 -> Succinate + FAD  (cytosol)
   Genes: mmp1277 and mmp1067
Subsystem: Succinate Dehydrogenase

1. Precorrin 8X 11,12-methylmutase, EC 5.4.1.2
   H+ + Precorrin 8 <-> Hydrogenobyrinate  (cytosol)
   Genes: mmp0330
Subsystem: Coenzyme B12 Synthesis

1. L-O-Phosphoserine phosphohydrolase, EC 3.1.3.3
   H2O + phosphoserine -> H+ + Phosphate + L-Serine  (cytosol)
   Genes: mmp0542 or mmp0541
Subsystem: Glycine and Serine Utilization; Serine Biosynthesis

1. Pyrophosphate phosphohydrolase, EC 3.6.1.1
   H2O + PPi -> 2 H+ + 2 Phosphate  (cytosol)
   Genes: mmp0219
Subsystem: HPr Catabolite Repression System

1. Agmatine amidinohydrolase, EC 3.5.3.11
   H2O + Agmatine -> Putrescine + Urea  (cytosol)
   Genes: mmp1585
Subsystem: Polyamine Metabnolism; Arginine and Ornithine Degradation

1. ATP phosphohydrolase (protein-secreting), EC 3.6.1.3, 3.6.1.5, 3.6.1.8, 3.6.1.15, 3.6.3.1, 3.6.3.2, 3.6.3.3, 3.6.3.4, 3.6.3.5, 3.6.3.6, 3.6.3.7, 3.6.3.8, 3.6.3.9, 3.6.3.10, 3.6.3.11, 3.6.3.12, 3.6.3.14, 3.6.3.15, 3.6.3.16, 3.6.3.17, 3.6.3.18, 3.6.3.19, 3.6.3.20, 3.6.3.21, 3.6.3.22, 3.6.3.23, 3.6.3.24, 3.6.3.25, 3.6.3.26, 3.6.3.27, 3.6.3.28, 3.6.3.29, 3.6.3.30, 3.6.3.31, 3.6.3.32, 3.6.3.33, 3.6.3.34, 3.6.3.35, 3.6.3.36, 3.6.3.37, 3.6.3.38, 3.6.3.39, 3.6.3.40, 3.6.3.41, 3.6.3.42, 3.6.3.43, 3.6.3.44, 3.6.3.46, 3.6.3.47, 3.6.3.48, 3.6.3.49, 3.6.3.50, 3.6.3.51, 3.6.3.52, 3.6.3.53, 3.6.4.1, 3.6.4.2, 3.6.4.3, 3.6.4.4, 3.6.4.5, 3.6.4.6, 3.6.4.7, 3.6.4.8, 3.6.4.9, 3.6.4.10, 3.6.4.11, 3.6.1.-
   H2O + ATP -> H+ + Phosphate + ADP  (cytosol)
Subsystem: Non-Growth Associated Maintenance

1. Octaprenyl-hydroxybenzoate decarboxylase, EC 4.1.1.-
   H+ + 3-Octaprenyl-4-hydroxybenzoate -> CO2 + 2-Octaprenylphenol  (cytosol)
   Genes: mmp1288 and mmp1552
Subsystem: Hydroxyaromatic Decarboxylase Family

1. hydrogen-sulfide:NADP+ oxidoreductase, EC 1.8.1.2, 1.8.2.2
   4 H+ + Sulfite + 3 NADPH -> 3 H2O + 3 NADP + H2S  (cytosol)
   Genes: mmp0078
Subsystem: Sulfate Assimilation

1. dTTP:alpha-D-glucose-1-phosphate thymidylyltransferase, EC 2.7.7.24, 2.7.7.33
   TTP + Glucose-1-phosphate -> PPi + dTDPglucose  (cytosol)
   Genes: mmp1076
2. dTDPglucose 4,6-hydro-lyase, EC 4.2.1.46
   dTDPglucose -> H2O + dTDP-4-oxo-6-deoxy-D-glucose  (cytosol)
   Genes: mmp1090
Subsystem: dTDP-Rhamnose Synthesis

1. 3-Phosphoserine:2-oxoglutarate aminotransferase, EC 2.6.1.52
   3-Phosphonooxypyruvate + L-Glutamate -> 2-Oxoglutarate + phosphoserine  (cytosol)
   Genes: mmp0391
Subsystem: Glycine and Serine Utilization; Serine Biosynthesis; Pyridoxin Biosynthesis

1. glutathione hydralase (periplasmic), EC 2.3.2.2, 3.4.11.4
   H2O + GSH -> L-Glutamate + Cys-Gly  (cytosol)
Subsystem: Glutathione: Biosynthesis and gamma-Glutamyl Cycle

1. Chorismate pyruvatemutase, EC 5.4.99.5
   Chorismate -> Prephenate  (cytosol)
Subsystem: Chorismate Synthesis; Phenylalanine Synthesis

1. Carbonic acid hydro-lyase, EC 4.2.1.1
   CO2 + H2O -> H+ + H2CO3  (cytosol)
   Genes: mmp1299 or mmp0049
Subsystem: CO2 Uptake, Carboxysome

1. D-glycero-D-manno-heptose 1,7-bisphosphate phosphatase, EC 3.1.-.-
   H2O + D-Glycero-D-manno-heptose1-7-bisphosphate -> H+ + Phosphate + D-Glycero-D-manno-heptose1-phosphate  (cytosol)
   Genes: mmp0359 and mmp1170 and mmp0590
Subsystem: LOS Core Oligosaccharide Biosynthesis

1. L-Threonine:NAD+ oxidoreductase, EC 1.1.1.103
   L-Threonine + NAD -> H+ + NADH + L-2-Amino-acetoacetate  (cytosol)
2. L-Threonine acetaldehyde-lyase, EC 4.1.2.5
   L-Threonine -> Glycine + Acetaldehyde  (cytosol)
Subsystem: Threonine Degradation; Glycine Biosynthesis

1. Adenosine 3',5'-bisphosphate 3'(2')-phosphohydrolase, EC 3.1.3.7
   H2O + Adenosine 3-5-bisphosphate -> H+ + Phosphate + AMP  (cytosol)
Subsystem: Inorganic Sulfur Assimilation

1. Succinyl-CoA:glycine C-succinyl-transferase(decarboxylating), EC 2.3.1.29, 2.3.1.37
   CoA + L-2-Amino-acetoacetate -> Acetyl-CoA + Glycine  (cytosol)
   Genes: mmp1574
Subsystem: Glycine and Serine Utilization; Threonine Degradation; Glycine Biosynthesis

1. (R)-3-Hydroxytetradecanoly-[acyl-carrier-protein]:UDP-N-acetyl-, EC 2.3.1.129
   UDP-N-acetylglucosamine + HMA -> ACP + UDP-3-O-(beta-hydroxymyristoyl)-N-acetylglucosamine  (cytosol)
   Genes: mmp0350
2. D-Arabinose-5-phosphate ketol-isomerase, EC 5.3.1.13
   D-Ribulose5-phosphate -> D-Arabinose5-phosphate  (cytosol)
   Genes: mmp1016
Subsystem: KDO2-Lipid A Biosynthesis

1. L-Ornithine carboxy-lyase, EC 4.1.1.17
   H+ + Ornithine -> CO2 + Putrescine  (cytosol)
Subsystem: Polyamine Metabolism; Arginine and Ornithine Degradation

1. glutathione:NADP+ oxidoreductase, EC 1.6.4.2, 1.8.1.7
   H+ + NADPH + Oxidized glutathione -> NADP + 2 GSH  (cytosol)
   Genes: mmp1332
Subsystem: Glutathione: Redox Cycle

1. glucosyltransferase I (LPS core synthesis), EC 2.4.1.-
   UDP-glucose + inner core oligosaccharide lipid A -> UDP + glucosyl-inner core oligosaccharide lipid A  (cytosol)
   Genes: mmp1293
Subsystem: LOS core oligosaccharide biosynthesis

1. Phospholipase A1 (phosphatidate, n-C18:0) (periplasm), EC 3.1.1.32
   H+ + ocdca + 2-octadecanoyl-sn-glycerol 3-phosphate -> H2O + 1,2-dioctadecanoyl-sn-glycerol 3-phosphate  (cytosol)
   Genes: mmp0276
Subsystem: Triacylglycerol Metabolism

1. Adenosylcobalamin 5'-phosphate synthase, EC 2.7.8.26
   Adenosylcobinamide-GDP + alpha-Ribazole -> GMP + Calomide  (cytosol)
   Genes: mmp0938
Subsystem: Coenzyme B12 Biosynthesis; Heme and Siroheme Biosynthesis

1. L-Ornithine ammonia-lyase(cyclizing), EC 4.3.1.12
   Ornithine -> H+ + NH3 + L-Proline  (cytosol)
Subsystem: Threonine Degradation; Arginine and Ornithine Degradation

1. L-Glutamate:L-cysteine gamma-ligase (ADP-forming), EC 6.3.2.2
   ATP + L-Glutamate + L-Cysteine -> H+ + Phosphate + ADP + gamma-Glutamylcysteine  (cytosol)
   Genes: mmp0437
2. gamma-L-Glutamyl-L-cysteine:glycine ligase (ADP-forming), EC 6.3.2.3
   ATP + Glycine + gamma-Glutamylcysteine -> H+ + Phosphate + ADP + GSH  (cytosol)
   Genes: mmp1600
Subsystem: Glutathione Biosynthesis

1. Pyruvate:carbon-dioxide ligase (ADP-forming), EC 6.4.1.1
   ATP + H2CO3 + Pyruvate -> H+ + Phosphate + Oxaloacetate + ADP  (cytosol)
   Genes: mmp0340 and mmp0341
Subsystem: Pyruvate Metabolism I: Anaplerotic Reactions, PEP

1. Acetyl-CoA:formate C-acetyltransferase, EC 2.3.1.54
   CoA + Pyruvate -> Acetyl-CoA + Formate  (cytosol)
   Genes: mmp0580
Subsystem: Formate Hydrogenase

1. ADP:D-glucose 6-phosphotransferase, EC 2.7.1.147
   ADP + D-Glucose <-> D-glucose-6-phosphate + AMP  (cytosol)
   Genes: mmp1296
2. ADP:D-fructose-6-phosphate 1-phosphotransferase, EC 2.7.1.146
   ADP + D-fructose-6-phosphate <-> D-fructose-1,6-bisphosphate + AMP  (cytosol)
   Genes: mmp1296
Subsystem: Glycolysis

1. Arginine carboxy-lyase, EC 4.1.1.19
   H+ + L-Arginine -> CO2 + Agmatine  (cytosol)
   Genes: mmp1582
Subsystem: Arginine and Ornithine Degradation

1. Dsr-LP
   3 H2O + NAD + H2S -> 2 H+ + Sulfite + NADH + 2 H2  (cytosol)
   Genes: mmp0083
Subsystem: Sulfur Assimilation

1. glycolaldehyde:NAD+ oxidoreductase, EC 1.2.1.21
   H2O + NAD + Glycolaldehyde <-> 2 H+ + NADH + Glycolate  (cytosol)
2. Glycolate:NAD+ oxidoreductase, EC 1.1.1.26, 1.1.1.29
   NAD + Glycolate <-> H+ + NADH + Glyoxalate  (cytosol)
Subsystem: Glycolate, Glyoxylate Interconversions

1. L-Alanine:glyoxylate aminotransferase, EC 2.6.1.44
   L-Alanine + Glyoxalate <-> Glycine + Pyruvate  (cytosol)
Subsystem: Serine-Glyoxylate Cycle

1. L-Tyrosine carboxylase, EC 4.1.1.25, 4.1.1.28
   H+ + L-Tyrosine -> CO2 + Tyramine  (cytosol)
   Genes: mmp0131
Subsystem: Methanofuran Biosynthesis

1. UDP-N-acetyl-D-glucosamine:NAD+ 6-oxidoreductase, EC 1.1.1.136
   H2O + 2 NAD + UDP-N-acetylglucosamine <-> 3 H+ + 2 NADH + UDP-N-acetyl-D-glucosaminouronate  (cytosol)
   Genes: mmp0353
Subsystem: Archaellin Synthesis

1. GMP:pyrophosphate phosphoribosyltransferase, EC 2.4.2.7, 2.4.2.8, 2.4.2.22
   PRPP + Guanine -> PPi + GMP  (cytosol)
   Genes: mmp0145
2. IMP:pyrophosphate phosphoribosyltransferase, EC 2.4.2.8
   PRPP + HYXN -> PPi + IMP  (cytosol)
   Genes: mmp0145
Subsystem: Purine conversions